Amino sugar and nucleotide sugar metabolism in an organism or community that the file does not name
Subsystem of Model Exported from COBRA Toolbox (LucianaMartins26/DielModels), a genome-scale metabolic model of an organism or community that the file does not name. It holds 16 reactions and 29 genes.
The model file names no subsystems; reactions are grouped by the subsystem or pathway that their identifiers have in BiGG, VMH, KEGG or MetaCyc, so a group may be only a fragment of its pathway.

1. ATP:D-glucosamine phosphotransferase
   ATP + D_Glucosamine => ADP + D_Glucosamine 6_phosphate  (cytosol)
   Genes: 102577690 and 102580689 and 102577859 and 102584320 and 102604144 and 102605773

2. Acetyl-CoA:D-glucosamine-6-phosphate N-acetyltransferase
   D_Glucosamine 6_phosphate + Acetyl_CoA => N_Acetyl_D_glucosamine 6_phosphate + CoA  (cytosol)
   Genes: 102604672

3. N-Acetyl-D-glucosamine 1-phosphate 1,6-phosphomutase
   N_Acetyl_D_glucosamine 6_phosphate <=> N_Acetyl_alpha_D_glucosamine_1_phosphate  (cytosol)
   Genes: 102600728

4. UTP:N-acetyl-alpha-D-glucosamine-1-phosphate uridylyltransferase
   UTP + N_Acetyl_alpha_D_glucosamine_1_phosphate => Diphosphate + UDP_N_acetyl_D_glucosamine  (cytosol)
   Genes: 102596743

5. UDPglucose 4,6-hydro-lyase
   UDP_glucose => H2O + UDP_4_dehydro_6_deoxy_D_glucose  (cytosol)
   Genes: 102578239 and 102579690 and 102589223

6. UDP-4-dehydro-6-deoxy-glucose 3,5-epimerase
   UDP_4_dehydro_6_deoxy_D_glucose => UDP_4_keto_rhamnose  (cytosol)
   Genes: 102601196

7. UDP-L-rhamnose:NADP+ 4-oxidoreductase
   H+ + NADPH + UDP_4_keto_rhamnose => NADP+ + UDP_L_rhamnose  (cytosol)
   Genes: 102601196

8. rxn01009
   UDP_glucuronate => CO2 + UDP_apiose  (cytosol)
   Genes: 102577867 and 102597534 and 102587281

9. rxn06307
   UDP_L_arabinofuranose <=> UDP  (cytosol)

10. alpha-L-Arabinan arabinofuranohydrolase
   H2O <=> L_Arabinose  (cytosol)
   Genes: 102584490 and 102581676

11. ATP:L-arabinose 1-phosphotransferase
   ATP + L_Arabinose <=> ADP + beta_L_Arabinose 1_phosphate  (cytosol)
   Genes: 102592998 and 102582665

12. UTP:aldose-1-phosphate nucleotidyltransferase
   UTP + beta_L_Arabinose 1_phosphate <=> Diphosphate + UDP_L_arabinose  (cytosol)
   Genes: 102596087

13. UDP-L-arabinose 4-epimerase
   UDP_L_arabinose <=> UDP_D_xylose  (cytosol)
   Genes: 102597559 and 102603888 and 102581884 and 102582776

14. ATP:D-galacturonate 1-phosphotransferase
   ATP + D_Galacturonate => ADP + 1_Phospho_alpha_D_galacturonate  (cytosol)
   Genes: 102596497

15. NADH:ferricytochrome-b5 oxidoreductase
   NADH + 2 Ferricytochrome b5 <=> NAD+ + H+ + 2 Ferrocytochrome b5  (cytosol)
   Genes: 102595925 and 102598093

16. UDP-6-sulfo-6-deoxyglucose sulfohydrolase
   UDP_glucose + Sulfite => H2O + UDP_6_sulfoquinovose  (cytosol)
   Genes: 102597858